tarmodel_spmobe4 (hongzhonglu/AlphaGEM): Transport [erm, gm]
Organism: an organism or community that the file does not name
41 reactions and 3 genes.

- diglyceride (1-16:0, 2-16:1) [erm] <=> diglyceride (1-16:0, 2-16:1) [gm]. diglyceride (1-16:0, 2-16:1) transport, ER membrane-Golgi membrane, no gene assigned.
- diglyceride (1-16:1, 2-16:1) [erm] <=> diglyceride (1-16:1, 2-16:1) [gm]. diglyceride (1-16:1, 2-16:1) transport, ER membrane-Golgi membrane, no gene assigned.
- diglyceride (1-18:0, 2-16:1) [erm] <=> diglyceride (1-18:0, 2-16:1) [gm]. diglyceride (1-18:0, 2-16:1) transport, ER membrane-Golgi membrane, no gene assigned.
- diglyceride (1-18:1, 2-16:1) [erm] <=> diglyceride (1-18:1, 2-16:1) [gm]. diglyceride (1-18:1, 2-16:1) transport, ER membrane-Golgi membrane, no gene assigned.
- diglyceride (1-16:0, 2-18:1) [erm] <=> diglyceride (1-16:0, 2-18:1) [gm]. diglyceride (1-16:0, 2-18:1) transport, ER membrane-Golgi membrane, no gene assigned.
- diglyceride (1-16:1, 2-18:1) [erm] <=> diglyceride (1-16:1, 2-18:1) [gm]. diglyceride (1-16:1, 2-18:1) transport, ER membrane-Golgi membrane, no gene assigned.
- diglyceride (1-18:0, 2-18:1) [erm] <=> diglyceride (1-18:0, 2-18:1) [gm]. diglyceride (1-18:0, 2-18:1) transport, ER membrane-Golgi membrane, no gene assigned.
- diglyceride (1-18:1, 2-18:1) [erm] <=> diglyceride (1-18:1, 2-18:1) [gm]. diglyceride (1-18:1, 2-18:1) transport, ER membrane-Golgi membrane, no gene assigned.
- phosphatidate (1-16:0, 2-16:1) [erm] <=> phosphatidate (1-16:0, 2-16:1) [gm]. phosphatidate (1-16:0, 2-16:1) transport, ER membrane-Golgi membrane, no gene assigned.
- phosphatidate (1-16:1, 2-16:1) [erm] <=> phosphatidate (1-16:1, 2-16:1) [gm]. phosphatidate (1-16:1, 2-16:1) transport, ER membrane-Golgi membrane, no gene assigned.
- phosphatidate (1-18:0, 2-16:1) [erm] <=> phosphatidate (1-18:0, 2-16:1) [gm]. phosphatidate (1-18:0, 2-16:1) transport, ER membrane-Golgi membrane, no gene assigned.
- phosphatidate (1-18:1, 2-16:1) [erm] <=> phosphatidate (1-18:1, 2-16:1) [gm]. phosphatidate (1-18:1, 2-16:1) transport, ER membrane-Golgi membrane, no gene assigned.
- phosphatidate (1-16:0, 2-18:1) [erm] <=> phosphatidate (1-16:0, 2-18:1) [gm]. phosphatidate (1-16:0, 2-18:1) transport, ER membrane-Golgi membrane, no gene assigned.
- phosphatidate (1-16:1, 2-18:1) [erm] <=> phosphatidate (1-16:1, 2-18:1) [gm]. phosphatidate (1-16:1, 2-18:1) transport, ER membrane-Golgi membrane, no gene assigned.
- phosphatidate (1-18:0, 2-18:1) [erm] <=> phosphatidate (1-18:0, 2-18:1) [gm]. phosphatidate (1-18:0, 2-18:1) transport, ER membrane-Golgi membrane, no gene assigned.
- phosphatidate (1-18:1, 2-18:1) [erm] <=> phosphatidate (1-18:1, 2-18:1) [gm]. phosphatidate (1-18:1, 2-18:1) transport, ER membrane-Golgi membrane, no gene assigned.
- 1-phosphatidyl-1D-myo-inositol (1-16:0, 2-16:1) [erm] <=> 1-phosphatidyl-1D-myo-inositol (1-16:0, 2-16:1) [gm]. 1-phosphatidyl-1D-myo-inositol (1-16:0, 2-16:1) transport, ER membrane-Golgi membrane, no gene assigned.
- 1-phosphatidyl-1D-myo-inositol (1-16:1, 2-16:1) [erm] <=> 1-phosphatidyl-1D-myo-inositol (1-16:1, 2-16:1) [gm]. 1-phosphatidyl-1D-myo-inositol (1-16:1, 2-16:1) transport, ER membrane-Golgi membrane, no gene assigned.
- 1-phosphatidyl-1D-myo-inositol (1-18:0, 2-16:1) [erm] <=> 1-phosphatidyl-1D-myo-inositol (1-18:0, 2-16:1) [gm]. 1-phosphatidyl-1D-myo-inositol (1-18:0, 2-16:1) transport, ER membrane-Golgi membrane, no gene assigned.
- 1-phosphatidyl-1D-myo-inositol (1-18:1, 2-16:1) [erm] <=> 1-phosphatidyl-1D-myo-inositol (1-18:1, 2-16:1) [gm]. 1-phosphatidyl-1D-myo-inositol (1-18:1, 2-16:1) transport, ER membrane-Golgi membrane, no gene assigned.
- 1-phosphatidyl-1D-myo-inositol (1-16:0, 2-18:1) [erm] <=> 1-phosphatidyl-1D-myo-inositol (1-16:0, 2-18:1) [gm]. 1-phosphatidyl-1D-myo-inositol (1-16:0, 2-18:1) transport, ER membrane-Golgi membrane, no gene assigned.
- 1-phosphatidyl-1D-myo-inositol (1-16:1, 2-18:1) [erm] <=> 1-phosphatidyl-1D-myo-inositol (1-16:1, 2-18:1) [gm]. 1-phosphatidyl-1D-myo-inositol (1-16:1, 2-18:1) transport, ER membrane-Golgi membrane, no gene assigned.
- 1-phosphatidyl-1D-myo-inositol (1-18:0, 2-18:1) [erm] <=> 1-phosphatidyl-1D-myo-inositol (1-18:0, 2-18:1) [gm]. 1-phosphatidyl-1D-myo-inositol (1-18:0, 2-18:1) transport, ER membrane-Golgi membrane, no gene assigned.
- 1-phosphatidyl-1D-myo-inositol (1-18:1, 2-18:1) [erm] <=> 1-phosphatidyl-1D-myo-inositol (1-18:1, 2-18:1) [gm]. 1-phosphatidyl-1D-myo-inositol (1-18:1, 2-18:1) transport, ER membrane-Golgi membrane, no gene assigned.
- phosphatidyl-L-serine (1-16:0, 2-16:1) [erm] <=> phosphatidyl-L-serine (1-16:0, 2-16:1) [gm]. phosphatidyl-L-serine (1-16:0, 2-16:1) transport, ER membrane-Golgi membrane, encoded by Q10309 or Q9UT43.
- phosphatidyl-L-serine (1-16:1, 2-16:1) [erm] <=> phosphatidyl-L-serine (1-16:1, 2-16:1) [gm]. phosphatidyl-L-serine (1-16:1, 2-16:1) transport, ER membrane-Golgi membrane, encoded by Q10309 or Q9UT43.
- phosphatidyl-L-serine (1-18:0, 2-16:1) [erm] <=> phosphatidyl-L-serine (1-18:0, 2-16:1) [gm]. phosphatidyl-L-serine (1-18:0, 2-16:1) transport, ER membrane-Golgi membrane, encoded by Q10309 or Q9UT43.
- phosphatidyl-L-serine (1-18:1, 2-16:1) [erm] <=> phosphatidyl-L-serine (1-18:1, 2-16:1) [gm]. phosphatidyl-L-serine (1-18:1, 2-16:1) transport, ER membrane-Golgi membrane, encoded by Q10309 or Q9UT43.
- phosphatidyl-L-serine (1-16:0, 2-18:1) [erm] <=> phosphatidyl-L-serine (1-16:0, 2-18:1) [gm]. phosphatidyl-L-serine (1-16:0, 2-18:1) transport, ER membrane-Golgi membrane, encoded by Q10309 or Q9UT43.
- phosphatidyl-L-serine (1-16:1, 2-18:1) [erm] <=> phosphatidyl-L-serine (1-16:1, 2-18:1) [gm]. phosphatidyl-L-serine (1-16:1, 2-18:1) transport, ER membrane-Golgi membrane, encoded by Q10309 or Q9UT43.
- phosphatidyl-L-serine (1-18:0, 2-18:1) [erm] <=> phosphatidyl-L-serine (1-18:0, 2-18:1) [gm]. phosphatidyl-L-serine (1-18:0, 2-18:1) transport, ER membrane-Golgi membrane, encoded by Q10309 or Q9UT43.
- phosphatidyl-L-serine (1-18:1, 2-18:1) [erm] <=> phosphatidyl-L-serine (1-18:1, 2-18:1) [gm]. phosphatidyl-L-serine (1-18:1, 2-18:1) transport, ER membrane-Golgi membrane, encoded by Q10309 or Q9UT43.
- phosphatidylethanolamine (1-16:0, 2-16:1) [gm] <=> phosphatidylethanolamine (1-16:0, 2-16:1) [erm]. phosphatidylethanolamine (1-16:0, 2-16:1) transport, Golgi membrane-ER membrane, encoded by O94296.
- phosphatidylethanolamine (1-16:1, 2-16:1) [gm] <=> phosphatidylethanolamine (1-16:1, 2-16:1) [erm]. phosphatidylethanolamine (1-16:1, 2-16:1) transport, Golgi membrane-ER membrane, encoded by O94296.
- phosphatidylethanolamine (1-18:0, 2-16:1) [gm] <=> phosphatidylethanolamine (1-18:0, 2-16:1) [erm]. phosphatidylethanolamine (1-18:0, 2-16:1) transport, Golgi membrane-ER membrane, encoded by O94296.
- phosphatidylethanolamine (1-18:1, 2-16:1) [gm] <=> phosphatidylethanolamine (1-18:1, 2-16:1) [erm]. phosphatidylethanolamine (1-18:1, 2-16:1) transport, Golgi membrane-ER membrane, encoded by O94296.
- phosphatidylethanolamine (1-16:0, 2-18:1) [gm] <=> phosphatidylethanolamine (1-16:0, 2-18:1) [erm]. phosphatidylethanolamine (1-16:0, 2-18:1) transport, Golgi membrane-ER membrane, encoded by O94296.
- phosphatidylethanolamine (1-16:1, 2-18:1) [gm] <=> phosphatidylethanolamine (1-16:1, 2-18:1) [erm]. phosphatidylethanolamine (1-16:1, 2-18:1) transport, Golgi membrane-ER membrane, encoded by O94296.
- phosphatidylethanolamine (1-18:0, 2-18:1) [gm] <=> phosphatidylethanolamine (1-18:0, 2-18:1) [erm]. phosphatidylethanolamine (1-18:0, 2-18:1) transport, Golgi membrane-ER membrane, encoded by O94296.
- phosphatidylethanolamine (1-18:1, 2-18:1) [gm] <=> phosphatidylethanolamine (1-18:1, 2-18:1) [erm]. phosphatidylethanolamine (1-18:1, 2-18:1) transport, Golgi membrane-ER membrane, encoded by O94296.
- H2O [erm] + ATP [erm] + phospholipid [erm] => H+ [erm] + phosphate [erm] + phospholipid [gm] + ADP [erm]. Probable phospholipid-transporting ATPase DNF3 (EC 3.6.3.1) (Aminophospholipid translocase) (APT) (Phospholipid translocase) (PLT), encoded by Q9UT43. added after new annotation (PR #142)